cerevisiaeMod2 (notblank/Sacaromises-B-and-C): Cysteine Metabolism
Organism: Saccharomyces cerevisiae S288C
7 reactions and 9 genes.
The model file names no subsystems; reactions are grouped by the subsystem or pathway that their identifiers have in BiGG, VMH, KEGG or MetaCyc, so a group may be only a fragment of its pathway.

1. Serine O-acetyltransferase (SERAT), EC 2.3.1.30
   Acetyl-CoA + L-Serine => O-Acetyl-L-serine + CoA  (cytosol)

2. Cysteine synthase (CYSS), EC 2.5.1.47, 2.5.1.65
   O-Acetyl-L-serine + Hydrogen sulfide => Acetate + L-Cysteine + H+  (cytosol)
   Genes: MCY1

3. Sulfate adenylyltransferase  ADP (SLFAT), EC 2.7.7.5
   ADP + H+ + Sulfate <=> Adenosine 5'-phosphosulfate + Phosphate  (cytosol)
   Genes: APA1

4. Adenylyl-sulfate kinase (ADSK), EC 2.7.1.25
   Adenosine 5'-phosphosulfate + ATP => ADP + H+ + 3'-Phosphoadenylyl sulfate  (cytosol)
   Genes: MET14

5. Phosphoadenylyl-sulfate reductase (thioredoxin) (PAPSR), EC 1.8.4.8
   3'-Phosphoadenylyl sulfate + Reduced thioredoxin => 2 H+ + Adenosine 3',5'-bisphosphate + Sulfite + Oxidized thioredoxin  (cytosol)
   Genes: (MET16 and TRX1) or (MET16 and TRX2)

6. 3',5'-bisphosphate nucleotidase (BPNT), EC 3.1.3.7, 3.1.3.97
   H2O + Adenosine 3',5'-bisphosphate => AMP + Phosphate  (cytosol)
   Genes: MET22

7. Sulfite reductase (NADPH2) (SULR), EC 1.8.1.2
   5 H+ + 3 NADPH + Sulfite <=> 3 H2O + Hydrogen sulfide + 3 NADP+  (cytosol)
   Genes: MET10 or MET5

Genes: MET14, MET22, MCY1, MET16, TRX1, TRX2, APA1, MET10, MET5